A KEGG organism pathway
Organism: Staphylococcus aureus subsp. aureus USA300_TCH1516 (CA-MRSA) (Prokaryotes > Bacteria > Bacilli > Staphylococcus)
Genes are placed on KEGG's reference pathway by orthology. The organism may not use every step.

Genes
* secDF (USA300HOU_1636): RND superfamily resistance-nodulation-cell division protein:proton (H+) antiporter [K12257]
* secE (USA300HOU_0529): possible Sec family Type I general secretory pathway preprotein translocase subunit SecE [K03073]
* secG (USA300HOU_0808): possible Sec family Type I general secretory protein SecG [K03075]
* secY1 (USA300HOU_2221): Sec family Type I general secretory pathway preprotein translocase SecY [K03076]
* secY2 (USA300HOU_2653): Sec family Type I general secretory pathway protein SecY [K03076]
* yajC (USA300HOU_1637): Sec family Type I general secretory pathway preprotein translocase subunit YajC [K03210]
* USA300HOU_2087: hypothetical membrane protein [K03217]
* secA1 (USA300HOU_0780): Sec family Type I general secretory pathway preprotein translocase subunit SecA [K03070; EC 7.4.2.8]
* secA2 (USA300HOU_2649): Sec family Type I general secretory pathway protein SecA [K03070; EC 7.4.2.8]
* ftsY (USA300HOU_1172): Sec family Type I general secretory pathway protein signal recognition particle protein FtsY [K03110]
* USA300HOU_0368: Tat family twin arginine targeting transporter TatA [K03116]
* USA300HOU_0367: Tat family twin arginine targeting transporter TatC [K03118]

This pathway is Bacterial secretion system - Staphylococcus aureus subsp. aureus USA300_TCH1516 (CA-MRSA).
KEGG pathway sax03070
Class: Environmental Information Processing > Membrane transport
